1262898.0 (lanl/friendlyNets): Fatty acid elongation
Organism: Faecalibacterium sp. CAG:82
6 reactions and 1 gene.
The model file names no subsystems; reactions are grouped by the subsystem or pathway that their identifiers have in BiGG, VMH, KEGG or MetaCyc, so a group may be only a fragment of its pathway.

reaction | equation | compartment | EC | gene rule | PMID
rxn03248_c0: Hexanoyl-CoA:acetyl-CoA C-acyltransferase | Hexanoyl-CoA + Acetyl-CoA <=> 3-Oxooctanoyl-CoA + CoA | cytosol | 2.3.1.16 | CDC29525.1 | -
rxn02680_c0: Octanoyl-CoA:acetyl-CoA C-acyltransferase | Octanoyl-CoA + Acetyl-CoA <=> 3-Oxodecanoyl-CoA + CoA | cytosol | 2.3.1.16 | CDC29525.1 or CDC29525.1 | -
rxn02804_c0: myristoyl-CoA:acetylCoA C-myristoyltransferase | Myristoyl-CoA + Acetyl-CoA <=> 3-Oxopalmitoyl-CoA + CoA | cytosol | 2.3.1.155, 2.3.1.16 | CDC29525.1 | -
rxn03243_c0: Decanoyl-CoA:acetyl-CoA C-acyltransferase | Decanoyl-CoA + Acetyl-CoA <=> 3-Oxododecanoyl-CoA + CoA | cytosol | 2.3.1.16 | CDC29525.1 or CDC29525.1 | -
rxn00874_c0: butanoyl-CoA:acetyl-CoA C-butanoyltransferase | Butyryl-CoA + Acetyl-CoA <=> 3-Oxohexanoyl-CoA + CoA | cytosol | 2.3.1.16, 2.3.1.9 | CDC29525.1 or CDC29525.1 | -
rxn06510_c0: Lauroyl-CoA:acetyl-CoA C-acyltransferase | Lauroyl-CoA + Acetyl-CoA <=> 3-Oxotetradecanoyl-CoA + CoA | cytosol | 2.3.1.16 | CDC29525.1 or CDC29525.1 | -